Exchange and demand reactions in Zymomonas mobilis subsp. pomaceae ATCC 29192
Subsystem of KBase model GCF_000218875.1, a genome-scale metabolic model of Zymomonas mobilis subsp. pomaceae ATCC 29192. It holds 67 reactions.

Boundary reactions, extracellular space, leaves the system: CO2; Gly-Gln; Vitamin B12r; Gly-Tyr; Gly-Phe; N2; ala-L-asp-L; Gly-Cys; Gly-Leu; ala-L-glu-L; Salicin; Sorbitol; Dulcose; D-Mannose; Hg2+; gly-glu-L; D-Mannitol; Sucrose; met-L-ala-L; Maltose; gly-asn-L; Glucuronate; HYXN; Ala-His; Ursin; Xylose; Gly-Met; Aminoethanol; Cys-Gly; ala-L-Thr-L; Fe(III)dicitrate; Ala-Gln; Cd2+; Cbl; L-alanylglycine; D-Galacturonate; Ala-Leu; gly-pro-L; L-Glutamate; GLUM; gly-asp-L; TRHL; Pb; N-Acetyl-D-glucosamine; Citrate; Vitamin B12; D-Fructose.

Boundary reactions, extracellular space, both ways: Fe2+; Co2+; Zn2+; Mg; Cl-; Mn2+; fe3; D-Glucose; NH3; Na+; Phosphate; Ca2+; K+; O2; H+; H2O; Cu2+; Sulfate.

Boundary reactions, cytosol, leaves the system: S-Adenosyl-4-methylthio-2-oxobutanoate; Biomass.